Atrazine degradation in Vibrio furnissii (strain DSM 14383 / NCTC 11218)
Subsystem of Path2Models BMID000000141685, a genome-scale metabolic model of Vibrio furnissii (strain DSM 14383 / NCTC 11218). It holds 5 reactions and 4 genes.
The model assigns no subsystems; reactions are grouped by the KEGG pathway of their KEGG reaction, so a group may be only a fragment of its pathway. Arrows are two-way because the pipeline did not curate directions.

1. 4-(ethylamino)-2-hydroxy-6-(isopropylamino)-1,3,5-triazine ethylaminohydrolase (MNXR60338_i), EC 3.5.99.3
   H2O + 4-amino-6-chloro-1,3,5-triazin-2-ol <=> 2 H(+) + ammelide + Cl(-)  (intracellular)
   Genes: vfu_A01016 or vfu_B01418

2. Atrazine chlorohydrolase (MNXR899_i), EC 3.8.1.8
   H2O + atrazine <=> H(+) + 4-ethylamino-6-isopropylamino-1,3,5-triazin-2-ol + Cl(-)  (intracellular)
   Genes: MetaCyc_GHFS_4469_MONOMER

3. 4-(Ethylamino)-2-hydroxy-6-(isopropylamino)-1,3,5-triazine ethylaminohydrolase (MNXR6544_i), EC 3.5.99.3
   H(+) + 4-ethylamino-6-isopropylamino-1,3,5-triazin-2-ol + H2O <=> N-isopropylammelide + ethylamine  (intracellular)
   Genes: vfu_A01016 or vfu_B01418 or MetaCyc_GHFS_4469_MONOMER

4. N-Isopropylammelide isopropylaminohydrolase (MNXR6545_i), EC 3.5.99.4
   H(+) + N-isopropylammelide + H2O <=> cyanuric acid + isopropylaminium  (intracellular)

5. urea-1-carboxylate amidohydrolase (MNXR681_i), EC 3.5.1.54
   3 H(+) + urea-1-carboxylate + H2O <=> 2 CO(2) + 2 NH4(+)  (intracellular)
   Genes: MetaCyc_GHFS_4438_MONOMER